A KEGG organism pathway
Organism: Arthrobacter sp. 24S4-2 (Prokaryotes > Bacteria > Actinomycetota > Arthrobacter)
Projected from a reference pathway through KEGG orthologs, so not all of it need apply to this organism.
Only part of this genome's gene assignments is listed here.

Genes
- rplK (FCN77_19110): large subunit ribosomal protein L11 [K02867]
- rplN (FCN77_18965): large subunit ribosomal protein L14 [K02874]
- rplP (FCN77_18980): large subunit ribosomal protein L16 [K02878]
- FCN77_18835: 50S ribosomal protein L17 [K02879]
- rplT (FCN77_08350): large subunit ribosomal protein L20 [K02887]
- rplU (FCN77_15760): large subunit ribosomal protein L21 [K02888]
- FCN77_19005: 50S ribosomal protein L23 [K02892]
- FCN77_18960: 50S ribosomal protein L24 [K02895]
- FCN77_07070: 50S ribosomal protein L25/general stress protein Ctc [K02897]
- rpmB (FCN77_24570): large subunit ribosomal protein L28 [K02902]
- FCN77_18975: 50S ribosomal protein L29 [K02904]
- rpmD (FCN77_18930): large subunit ribosomal protein L30 [K02907]
- rpmF (FCN77_16435): large subunit ribosomal protein L32 [K02911]
- rpmG (FCN77_24565): large subunit ribosomal protein L33 [K02913]
- rpmI (FCN77_08345): large subunit ribosomal protein L35 [K02916]
- rplE (FCN77_18955): large subunit ribosomal protein L5 [K02931]
- rpsK (FCN77_18845): small subunit ribosomal protein S11 [K02948]
- rpsM (FCN77_18850): small subunit ribosomal protein S13 [K02952]
- rpsN (FCN77_24560): small subunit ribosomal protein S14 [K02954]
- rpsO (FCN77_08105): small subunit ribosomal protein S15 [K02956]
- rpsQ (FCN77_18970): small subunit ribosomal protein S17 [K02961]
- rpsR (FCN77_25495): small subunit ribosomal protein S18 [K02963]
- rpsS (FCN77_18995): small subunit ribosomal protein S19 [K02965]
- rpsB (FCN77_07780): small subunit ribosomal protein S2 [K02967]
- rpsC (FCN77_18985): small subunit ribosomal protein S3 [K02982]
- rpsD (FCN77_15055): small subunit ribosomal protein S4 [K02986]
- rpsG (FCN77_19050): small subunit ribosomal protein S7 [K02992]
- rpsH (FCN77_18950): small subunit ribosomal protein S8 [K02994]
- rpsI (FCN77_18715): small subunit ribosomal protein S9 [K02996]

This pathway is Ribosome - Arthrobacter sp. 24S4-2.
KEGG pathway artz03010
Class: Genetic Information Processing > Translation
